ROS detoxification in Moraxella catarrhalis BC7
Subsystem of AGORA2 Moraxella catarrhalis BC7, a genome-scale metabolic model of Moraxella catarrhalis BC7, version 2.01. It holds 3 reactions and 5 genes.
Reactions are grouped by the subsystem they have in other AGORA2 strains.

1. Superoxide Dismutase, EC 1.15.1.1
   2 H+ + 2 superoxide → Hydrogen peroxide + O2  (cytoplasm)
   Genes: E9S_RS01950

2. hydrogen peroxide reductase (thioredoxin), EC 1.11.1.7
   Hydrogen peroxide + Reduced thioredoxin → 2 H2O + Oxidized thioredoxin  (cytoplasm)
   Genes: E9S_RS05815 or WP_003669180.1

3. Hydrogen-Peroxide:Hydrogen-Peroxide Oxidoreductase Ec:1.11.1.6
   2 Hydrogen peroxide → 2 H2O + O2  (cytoplasm)
   Genes: E9S_RS05390 or DQN50_RS06965 or DQN50_RS06965 or E9S_RS05390

Genes: E9S_RS01950, E9S_RS05815, WP_003669180.1, E9S_RS05390, DQN50_RS06965